431947.7 (emmamglass/Bacterial_Pathogens_GENRE_Database): Amino sugar and nucleotide sugar metabolism
Organism: Porphyromonas gingivalis ATCC 33277
18 reactions and 20 genes.
The model file names no subsystems; reactions are grouped by the subsystem or pathway that their identifiers have in BiGG, VMH, KEGG or MetaCyc, so a group may be only a fragment of its pathway.
Identifiers like roc:HF520_08005 are KEGG genes, often of other species, which seem to stand in for this genome's matching genes.

1. [1,4-(N-Acetyl-beta-D-glucosaminyl)]n glycanohydrolase, EC 3.2.1.14
   H2O ⇌ N-Acetyl-D-glucosaminide  (cytosol)
   Genes: roc:HF520_08005

2. [1,4-(N-Acetyl-beta-D-glucosaminyl)]n glycanohydrolase, EC 3.2.1.14
   H2O → N-Acetyl-beta-D-glucosamine  (cytosol)
   Genes: roc:HF520_08005

3. chitobiose N-acetylglucosaminohydrolase, EC 3.2.1.52
   Chitobiose + H2O ⇌ 2 N-Acetyl-beta-D-glucosamine  (cytosol)
   Genes: pgn:PGN_0009 or ecog:FIV45_17100 or gdj:Gdia_1396 or pgn:PGN_0039 or pth:PTH_2281

4. rxn04703, EC 1.1.1.-
   H2O + 2 NAD + UDP-N-acetyl-D-galactosamine ⇌ UDP-N-acetyl-D-galactosaminuronic acid + 2 NADH + 3 H+  (cytosol)
   Genes: pgn:PGN_0613

5. N-Acetylmuramate 6-Phosphate Hydro-Lyase (N-Acetyl-D-Glucosamine 6-Phosphate Forming), EC 4.2.1.126
   2-acetamido-3-O-[(1R)-1-carboxylatoethyl]-2-deoxy-6-O-phosphonato-beta-D-glucopyranose + H2O ⇌ N-Acetyl-D-glucosamine 6-phosphate + D-Lactate  (cytosol)
   Genes: pgn:PGN_1196

6. Udp-4-Deoxy-4-Formamido-L-Arabinose:Undecaprenyl-Phosphate 4-Deoxy-4-Formamido-L-Arabinosyltransferase, EC 2.4.2.-, 2.7.8.30
   UDP-L-Ara4FN + H+ + Undecaprenylphosphate ⇌ Undecaprenyl phosphate alpha-L-Ara4FN + UDP  (cytosol)
   Genes: dao:Desac_2864

7. Atp:D-Glucosamine 6-Phosphotransferase, EC 2.7.1.1, 2.7.1.8
   GLUM + ATP ⇌ ADP + H+ + D-Glucosamine phosphate  (cytosol)
   Genes: pgn:PGN_1197

8. D-Glucosamine-6-Phosphate Aminohydrolase (Ketol Isomerizing), EC 3.5.99.6
   D-Glucosamine phosphate + H2O ⇌ NH3 + 6-O-phosphonato-beta-D-fructofuranose  (cytosol)
   Genes: pgn:PGN_0827 or pgn:PGN_0606

9. CDP-4-dehydro-3,6-dideoxy-D-glucose:NAD+ 3-oxydoreductase, EC 1.17.1.1
   CDP-4-dehydro-3,6-dideoxy-D-glucose + H2O + NAD ⇌ CDP-4-dehydro-6-deoxy-D-glucose + NADH + H+  (cytosol)
   Genes: ais:BUW96_08720

10. CDP-4-dehydro-3,6-dideoxy-D-glucose:NADP+ 3-oxydoreductase, EC 1.17.1.1
   H2O + NADP + CDP-4-dehydro-3,6-dideoxy-D-glucose ⇌ NADPH + H+ + CDP-4-dehydro-6-deoxy-D-glucose  (cytosol)
   Genes: ais:BUW96_08720

11. Chitin Amidohydrolase, EC 3.5.1.41
   Chitin + H2O ⇌ Chitosan + Acetate + H+  (cytosol)
   Genes: btk:BT9727_1808

12. UDP-N-acetyl-D-glucosamine 2-epimerase, EC 5.1.3.14
   UDP-N-acetylglucosamine ⇌ UDP-N-acetyl-D-mannosamine  (cytosol)
   Genes: pgn:PGN_0234

13. UDP-N-acetyl-D-mannosamine:NAD+ 1-oxidoreductase, EC 1.1.1.-, 1.1.1.336
   UDP-N-acetyl-D-mannosamine + H2O + 2 NAD ⇌ UDP-N-acetyl-D-mannosaminouronate + 2 NADH + 3 H+  (cytosol)
   Genes: pgn:PGN_0224

14. UDP-N-acetylmuramate:NADP+ oxidoreductase, EC 1.1.1.158, 1.3.1.98
   NADP + UDP-MurNAc ⇌ UDP-N-acetylglucosamine enolpyruvate + NADPH + H+  (cytosol)
   Genes: pgn:PGN_1130

15. UDP-N-acetylmuramate:NADP+ oxidoreductase, EC 1.1.1.158, 1.3.1.98
   UDP-MurNAc + NAD ⇌ NADH + H+ + UDP-N-acetylglucosamine enolpyruvate  (cytosol)
   Genes: pgn:PGN_1130

16. beta-D-glucosaminide glucosaminohydrolase, EC 3.2.1.165
   H2O → beta-D-Glucosamine  (cytosol)
   Genes: run:DR864_11915

17. Udp-N-Acetylglucosamine Hydro-Lyase (Inverting; Udp-2-Acetamido-2,6-Dideoxy-Beta-L-Arabino-Hexos-4-Ulose-Forming), EC 4.2.1.115
   UDP-N-acetylglucosamine → UDP-2-acetamido-2,6-dideoxy-beta-L-arabino-4-hexulose + H2O  (cytosol)
   Genes: dal:Dalk_0626

18. Phosphoenolpyruvate:Udp-N-Acetyl-D-Glucosamine 1-Carboxyvinyl-Transferase, EC 2.5.1.7
   UDP-N-acetylglucosamine + Phosphoenolpyruvate → UDP-N-acetylglucosamine enolpyruvate + Phosphate  (cytosol)
   Genes: pgn:PGN_1153